Sterol Biosynthesis in an organism or community that the file does not name
Subsystem of SRR9274918.asm1 (Gibbons-Lab/2021_microbiome_course_data), a genome-scale metabolic model of an organism or community that the file does not name. It holds 4 reactions and 1 gene.
The model file names no subsystems; reactions are grouped by the subsystem or pathway that their identifiers have in BiGG, VMH, KEGG or MetaCyc, so a group may be only a fragment of its pathway.

reaction | equation | compartment | EC | gene rule | PMID
HMGCOAR: Hydroxymethylglutaryl CoA reductase | Coenzyme A + R Mevalonate + 2 Nicotinamide adenine dinucleotide phosphate <-> 2 H+ + Hydroxymethylglutaryl CoA + 2 Nicotinamide adenine dinucleotide phosphate - reduced | cytosol | 1.1.1.34 | - | -
MEVK1: Mevalonate kinase  atp | ATP + R Mevalonate -> R 5 Phosphomevalonate + ADP + H+ | cytosol | 2.7.1.36 | k141_102_4 | -
PMEVK: Phosphomevalonate kinase | R 5 Phosphomevalonate + ATP -> R 5 Diphosphomevalonate + ADP | cytosol | 2.7.4.2 | - | -
DPMVD: Diphosphomevalonate decarboxylase | R 5 Diphosphomevalonate + ATP -> ADP + CO2 + Isopentenyl diphosphate + Phosphate | cytosol | 4.1.1.33 | - | -